Results_151006_Aerobic_0.25_iMM904_NADcorrected_1127_FTHFLm_g (tlawrence3/Tasmanian-Devil): Thiamine metabolism
Organism: Saccharomyces cerevisiae S288C
3 reactions and 1 gene.
The model file names no subsystems; reactions are grouped by the subsystem or pathway that their identifiers have in BiGG, VMH, KEGG or MetaCyc, so a group may be only a fragment of its pathway.

1. Thiamin phosphatase, EC 3.1.3.2
   H2O + Thiamin_monophosphate -> Phosphate + Thiamin  (cytosol)

2. Thiamine diphosphokinase, EC 2.7.6.2
   ATP + Thiamin -> AMP + H + Thiamine_diphosphate  (cytosol)
   Genes: THI80

3. Thiamine diphosphate kinase, EC 2.7.4.15, 2.7.6.2
   ATP + Thiamine_diphosphate -> ADP + Thiamin_triphosphate  (cytosol)
   Genes: THI80